Selenocompound metabolism - Alteromonas sp. BL110
KEGG pathway alta00450
Organism: Alteromonas sp. BL110 (Prokaryotes > Bacteria > other Gammaproteobacteria > Alteromonas)
The steps and any description are KEGG's general ones. This genome's genes are matched to them by orthology.
Only part of this genome's gene assignments is listed here.
Class: Metabolism > Metabolism of other amino acids

Reactions:
  L-Selenocysteine => L-Alanine + Hydrogen selenide. L-Selenocysteine + Reduced acceptor <=> Hydrogen selenide + L-Alanine + Acceptor (R03599, EC 4.4.1.16). Catalysed by cysteine desulfurase / selenocysteine lyase: D1814_13885.
  Selenate => Adenylyl selenate. ATP + Selenate <=> Diphosphate + Adenylyl selenate (R04929, EC 2.7.7.4). Catalysed by sulfate adenylyltransferase subunit 1: cysN (D1814_01950); sulfate adenylyltransferase subunit 2: cysD (D1814_01935).
  Selenite => Hydrogen selenide. Hydrogen selenide + 3 NADP+ + 3 H2O <=> Selenite + 3 NADPH + 5 H+ (R03596, EC 1.8.1.9). Catalysed by thioredoxin reductase (NADPH): trxB (D1814_18400).
  Methylselenic acid => Methaneselenol. 2 NADPH + 2 H+ + Methylselenic acid <=> 2 NADP+ + 2 H2O + Methaneselenol (R09372, EC 1.8.1.9). Catalysed by thioredoxin reductase (NADPH): trxB.
